(aminomethyl)phosphonate degradation in Isoalcanivorax pacificus
Subsystem of Alcanivorax-pacificus (paromita98/RECONSTRUCTION-OF-GENOME-SCALE-METABOLIC-MODEL), a genome-scale metabolic model of Isoalcanivorax pacificus. It holds 4 reactions and 1 gene.

- H2O + PPi -> 2 Phosphate + H+ in the cytosol. diphosphate phosphohydrolase (EC 3.6.1.1), encoded by NZ_CP004387_1_3148867_3149391. KEGG R00004; MetaNetX MNXR100808.
- H2O + Triphosphate -> PPi + Phosphate + H+ in the cytosol. Triphosphate phosphohydrolase (EC 3.6.1.1), encoded by NZ_CP004387_1_3148867_3149391. KEGG R00138; MetaNetX MNXR103069.
- PRPP + Adenine -> PPi + H+ + AMP in the cytosol. AMP:diphosphate phospho-D-ribosyltransferase (EC 2.4.2.8), no gene assigned. KEGG R00190; MetaNetX MNXR95482.
- PRPP + Guanine -> PPi + H+ + GMP in the cytosol. GMP:diphosphate 5-phospho-alpha-D-ribosyltransferase (EC 2.4.2.8), no gene assigned. KEGG R01229; MetaNetX MNXR100409.